# Cardiolipin Biosynthesis CL(16:1(9Z)/18:4(6Z,9Z,12Z,15Z)/20:3(11Z,14Z,17Z)/22:5(7Z,10Z,13Z,16Z,19Z)) (SMP0210519, PW212212)

Organism: Homo sapiens
Category: Metabolite Pathway / Metabolic

## Summary
Cardiolipin (CL) is an important component of the inner mitochondrial membrane where it constitutes about 20% of the total lipid composition. It is essential for the optimal function of numerous enzymes that are involved in mitochondrial energy metabolism (Wikipedia). Cardiolipin biosynthesis occurs mainly in the mitochondria, but there also exists an alternative synthesis route for CDP-diacylglycerol that takes place in the endoplasmic reticulum. This second route may supplement this pathway. All membrane-localized enzymes are coloured dark green in the image. First, dihydroxyacetone phosphate (or glycerone phosphate) from glycolysis is used by the cytosolic enzyme glycerol-3-phosphate dehydrogenase [NAD(+)] to synthesize sn-glycerol 3-phosphate. Second, the mitochondrial outer membrane enzyme glycerol-3-phosphate acyltransferase esterifies an acyl-group to the sn-1 position of sn-glycerol 3-phosphate to form 1-acyl-sn-glycerol 3-phosphate (lysophosphatidic acid or LPA). Third, the enzyme 1-acyl-sn-glycerol-3-phosphate acyltransferase converts LPA into phosphatidic acid (PA or 1,2-diacyl-sn-glycerol 3-phosphate) by esterifying an acyl-group to the sn-2 position of the glycerol backbone. PA is then transferred to the inner mitochondrial membrane to continue cardiolipin synthesis. Fourth, magnesium-dependent phosphatidate cytidylyltransferase catalyzes the conversion of PA into CDP-diacylglycerol. Fifth, CDP-diacylglycerol--glycerol-3-phosphate 3-phosphatidyltransferase synthesizes phosphatidylglycerophosphate (PGP). Sixth, phosphatidylglycerophosphatase and protein-tyrosine phosphatase dephosphorylates PGP to form phosphatidylglycerol (PG). Last, cardiolipin synthase catalyzes the synthesis of cardiolipin by transferring a phosphatidyl group from a second CDP-diacylglycerol to PG. It requires a divalent metal cation cofactor.

## Reactions among these elements
1. Dihydroxyacetone phosphate + NADH => Glycerol 3-phosphate + NAD; catalyst: Glycerol-3-phosphate dehydrogenase [NAD(+)], cytoplasmic (GPD1)
2. LysoPA(16:1(9Z)/0:0) + Stearidonoyl-CoA => Coenzyme A + PA(16:1(9Z)/18:4(6Z,9Z,12Z,15Z)); catalyst: 1-Acyl-sn-glycerol-3-phosphate acyltransferase epsilon

## Proteins
Glycerol-3-phosphate dehydrogenase [NAD(+)], cytoplasmic (GPD1, P21695); 1-Acyl-sn-glycerol-3-phosphate acyltransferase epsilon (AGPAT5, Q9NUQ2); Phosphatidate cytidylyltransferase 2 (CDS2, O95674); CDP-diacylglycerol--glycerol-3-phosphate 3-phosphatidyltransferase, mitochondrial (PGS1, Q32NB8); Phosphatidylglycerophosphatase and protein-tyrosine phosphatase 1 (PTPMT1, Q8WUK0); Glycerol-3-phosphate acyltransferase

## Genes in the diagram
GPAM

## Metabolites
Coenzyme A; Cytidine monophosphate; Cytidine triphosphate; Dihydroxyacetone phosphate; Glycerol 3-phosphate; Hydrogen Ion; LysoPA(16:1(9Z)/0:0); NAD; NADH; PA(16:1(9Z)/18:4(6Z,9Z,12Z,15Z)); PG(16:0/16:0); Phosphate; Pyrophosphate; Stearidonoyl-CoA; Water

## References
PMID 16678169, PMID 21173190, PMID 22409430, PMID 16460752, PMID 24549054, PMID 7772607, PMID 14702039, PMID 17974005